Pathway: Propanoate metabolism - Anaplasma phagocytophilum Dog2
KEGG pathway apd00640
Organism: Anaplasma phagocytophilum Dog2 (Prokaryotes > Bacteria > Alphaproteobacteria > Anaplasma)
Derived from the reference map by orthology, which does not show that the pathway is active here.
Class: Metabolism > Carbohydrate metabolism

## Reactions
  Propanoyl-CoA => (S)-Methylmalonyl-CoA. ATP + Propanoyl-CoA + HCO3- <=> ADP + Orthophosphate + (S)-Methylmalonyl-CoA (R01859, EC 6.4.1.3). Catalysed by propionyl-CoA carboxylase alpha subunit: YYY_01765; propionyl-CoA carboxylase beta subunit: YYY_02060.
  Enzyme N6-(dihydrolipoyl)lysine => Enzyme N6-(lipoyl)lysine. Enzyme N6-(dihydrolipoyl)lysine + NAD+ <=> Enzyme N6-(lipoyl)lysine + NADH + H+ (R07618, EC 1.8.1.4). Catalysed by dihydrolipoyl dehydrogenase: YYY_01935, YYY_00315, YYY_04940.
  Malonyl-CoA => Acetyl-CoA. Malonyl-CoA <=> Acetyl-CoA + CO2 (R00233, EC 4.1.1.9). Catalysed by malonyl-CoA decarboxylase: YYY_02325.
  Succinate <=> Succinyl-CoA. ATP + Succinate + CoA <=> ADP + Orthophosphate + Succinyl-CoA (R00405, EC 6.2.1.5). Catalysed by succinyl-CoA synthetase alpha subunit: YYY_04865; succinyl-CoA synthetase beta subunit: sucC (YYY_04860).
